28141.1048 (emmamglass/ProbioticsAndWomensHealth): Fatty Acid Degradation
Organism: Cronobacter sakazakii
11 reactions and 20 genes.
The model file names no subsystems; reactions are grouped by the subsystem or pathway that their identifiers have in BiGG, VMH, KEGG or MetaCyc, so a group may be only a fragment of its pathway.
Identifiers like trb:HB776_05105 are KEGG genes, often of other species, which seem to stand in for this genome's matching genes.

- 1-Alcohol + NAD <=> RCHO + NADH + H+ in the cytosol. primary_alcohol:NAD+ oxidoreductase (EC 1.1.1.1, 1.1.1.71), encoded by trb:HB776_05105 or ctu:CTU_01530 or scl:sce0475 or acac:EYQ97_13520 or ret:RHE_PC00106 or reh:H16_B1699 or myv:G155_19095 or hya:HY04AAS1_1631 or csk:ES15_3786 or esa:ESA_01539 or csj:CSK29544_02938 or esa:ESA_01709.
- H2O + NAD + RCHO <=> Fatty acid + NADH + 2 H+ in the cytosol. Aldehyde:NAD+ oxidoreductase (EC 1.2.1.3, 1.2.1.5), encoded by sld:T261_0279.
- FAD + Butyryl-CoA <=> FADH2 + Crotonyl-CoA in the cytosol. Butanoyl-CoA:oxygen 2-oxidoreductase (EC 1.3.3.6, 1.3.8.1, 1.3.99.-), encoded by csz:CSSP291_14450 or rop:ROP_26640.
- Crotonyl-CoA + H2O <=> (S)-3-Hydroxybutyryl-CoA in the cytosol. Probable Enoyl-Coa Hydratase/Isomerase (EC 4.2.1.-, 4.2.1.17, 4.2.1.55), encoded by fsi:Flexsi_0403 or dex:HWD60_13890 or csj:CSK29544_02191 or csz:CSSP291_17190.
- (S)-3-Hydroxybutyryl-CoA <=> (R)-3-Hydroxybutanoyl-CoA in the cytosol. (S)-3-Hydroxybutanoyl-CoA 3-epimerase (EC 5.1.2.3), encoded by csj:CSK29544_02191 or csz:CSSP291_17190.
- NAD + (S)-3-Hydroxybutyryl-CoA <=> Acetoacetyl-CoA + NADH + H+ in the cytosol. Long-Chain-3-Hydroxyacyl-Coa Dehydrogenase (EC 1.1.1.211, 1.1.1.35), encoded by csj:CSK29544_02191 or csz:CSSP291_17190.
- 2 Acetyl-CoA <=> CoA + Acetoacetyl-CoA in the cytosol. Acetyl-Coa C-Acyltransferase, Putative / 3-Ketoacyl-Coa Thiolase, Putative (EC 2.3.1.9), encoded by csj:CSK29544_01707.
- (2E)-Dodecenoyl-CoA + FADH2 => Lauroyl-CoA + FAD in the cytosol. Lauroyl-CoA:(acceptor) 2,3-oxidoreductase (EC 1.3.3.6, 1.3.99.-, 1.3.99.13), encoded by csz:CSSP291_14450 or rop:ROP_26640.
- (2E)-Octenoyl-CoA + FADH2 => Octanoyl-CoA + FAD in the cytosol. Octanoyl-CoA:oxygen 2-oxidoreductase (EC 1.3.3.6, 1.3.99.-, 1.3.99.13), encoded by csz:CSSP291_14450 or rop:ROP_26640.
- (2E)-Decenoyl-CoA + FADH2 => Decanoyl-CoA + FAD in the cytosol. Decanoyl-CoA:(acceptor) 2,3-oxidoreductase (EC 1.3.3.6, 1.3.99.-, 1.3.99.13), encoded by csz:CSSP291_14450 or rop:ROP_26640.
- cis,cis-3,6-Dodecadienoyl-CoA <=> trans,cis-Lauro-2,6-dienoyl-CoA in the cytosol. cis,cis-3,6-Dodecadienoyl-CoA delta3-cis-delta2-trans-isomerase (EC 5.3.3.8), encoded by csz:CSSP291_17190.